Leucine Degradation and HMG-CoA Metabolism in Geobacillus kaustophilus HTA426
Subsystem of Geobacillus_kaustophilus_HTA426_SEED_model (yw595/SEED), a genome-scale metabolic model of Geobacillus kaustophilus HTA426. It holds 10 reactions and 18 genes.

reaction | equation | compartment | EC | gene rule | PMID
rxn01504: (S)-3-Hydroxy-3-methylglutaryl-CoA hydro-lyase | HMG-CoA <-> H2O + 3-Methylglutaconyl-CoA | cytosol | 4.2.1.18 | peg.451 | -
rxn02889: 3-Methylcrotonoyl-CoA:carbon-dioxide ligase (ADP-forming) | ATP + H2CO3 + Dimethylacryloyl-CoA <-> ADP + Phosphate + H+ + 3-Methylglutaconyl-CoA | cytosol | 6.4.1.4 | peg.448 and peg.452 | -
rxn00806: L-Leucine:2-oxoglutarate aminotransferase | 2-Oxoglutarate + L-Leucine <-> L-Glutamate + 4MOP | cytosol | 2.6.1.6 | peg.2817 | -
rxn00804: L-leucine:NAD+ oxidoreductase(deaminating) | H2O + NAD + L-Leucine <-> NADH + NH3 + H+ + 4MOP | cytosol | 1.4.1.9 | peg.995 | -
rxn07432 | TPP + H+ + 4MOP -> CO2 + 3-Methyl-1-hydroxybutyl-TPP | cytosol | 1.2.4.4 | (peg.1252 and peg.994) or (peg.3258 and peg.3259) or (peg.873 and peg.875 and peg.876) | -
rxn07433 | Lipoamide + 3-Methyl-1-hydroxybutyl-TPP <-> TPP + S-(3-Methylbutanoyl)-dihydrolipoamide-E | cytosol | 1.2.4.4 | (peg.1252 and peg.994) or (peg.3258 and peg.3259) or (peg.873 and peg.875 and peg.876) | -
rxn06586: 3-methylbutanoyl-CoA:enzyme N6-(dihydrolipoyl)lysine | Dihydrolipoamide + Isovaleryl-CoA <-> CoA + S-(3-Methylbutanoyl)-dihydrolipoamide-E | cytosol | 2.3.1.168 | (peg.3260) or (peg.993) | -
rxn02866: 3-Methylbutanoyl-CoA:(acceptor) 2,3-oxidoreductase | FAD + Isovaleryl-CoA <-> FADH2 + Dimethylacryloyl-CoA | cytosol | 1.3.99.3 | peg.446 | -
rxn00991: (S)-3-Hydroxy-3-methylglutaryl-CoA acetoacetate-lyase | HMG-CoA <-> Acetyl-CoA + Acetoacetate | cytosol | 4.1.3.4 | peg.450 | -
rxn00988: Acetoacetate:CoA ligase (AMP-forming) | ATP + CoA + H+ + Acetoacetate -> PPi + AMP + Acetoacetyl-CoA | cytosol | 6.2.1.16 | (peg.334) or (peg.447) | -